Andres (Talon-Jost/SynCom): 3,5-dichlorocatechol degradation
Organism: an organism or community that the file does not name
15 reactions and 21 genes.

1. 4-Carboxymethylenebut-2-en-4-olide lactonohydrolase, EC 3.1.1.45
   H2O + 4-Carboxymethylenebut-2-en-4-olide -> H+ + Maleylacetate  (cytosol)

2. 3-oxoadipate:NAD+ oxidoreductase, EC 1.3.1.32
   H+ + NADH + Maleylacetate -> NAD + 3-Oxoadipate  (cytosol)
   Genes: gnl_DSMZ_unitig_0_quiver_consensus_1266793_1265372 or gnl_DSMZ_unitig_0_quiver_consensus_1271623_1270190 or gnl_DSMZ_unitig_0_quiver_consensus_2336076_2337554 or gnl_DSMZ_unitig_0_quiver_consensus_240754_242169 or gnl_DSMZ_unitig_0_quiver_consensus_2675802_2677316 or gnl_DSMZ_unitig_0_quiver_consensus_3129301_3130752 or gnl_DSMZ_unitig_0_quiver_consensus_3474543_3475964 or gnl_DSMZ_unitig_0_quiver_consensus_3929091_3930542 or gnl_DSMZ_unitig_0_quiver_consensus_398718_397255 or gnl_DSMZ_unitig_0_quiver_consensus_4062040_4060589 or gnl_DSMZ_unitig_0_quiver_consensus_4098407_4096932 or gnl_DSMZ_unitig_0_quiver_consensus_4192404_4190944 or gnl_DSMZ_unitig_0_quiver_consensus_4339104_4340543 or gnl_DSMZ_unitig_0_quiver_consensus_4456542_4457891 or gnl_DSMZ_unitig_0_quiver_consensus_5575893_5574460 or gnl_DSMZ_unitig_0_quiver_consensus_5932829_5931387 or gnl_DSMZ_unitig_0_quiver_consensus_6231957_6233459 or gnl_DSMZ_unitig_0_quiver_consensus_6529508_6530965 or gnl_DSMZ_unitig_0_quiver_consensus_6859512_6858040 or gnl_DSMZ_unitig_0_quiver_consensus_839533_840981

3. 3-oxoadipate:NADP+ oxidoreductase, EC 1.3.1.32
   H+ + NADPH + Maleylacetate -> NADP + 3-Oxoadipate  (cytosol)
   Genes: gnl_DSMZ_unitig_0_quiver_consensus_1266793_1265372 or gnl_DSMZ_unitig_0_quiver_consensus_1271623_1270190 or gnl_DSMZ_unitig_0_quiver_consensus_2336076_2337554 or gnl_DSMZ_unitig_0_quiver_consensus_240754_242169 or gnl_DSMZ_unitig_0_quiver_consensus_2675802_2677316 or gnl_DSMZ_unitig_0_quiver_consensus_3129301_3130752 or gnl_DSMZ_unitig_0_quiver_consensus_3474543_3475964 or gnl_DSMZ_unitig_0_quiver_consensus_3929091_3930542 or gnl_DSMZ_unitig_0_quiver_consensus_398718_397255 or gnl_DSMZ_unitig_0_quiver_consensus_4062040_4060589 or gnl_DSMZ_unitig_0_quiver_consensus_4098407_4096932 or gnl_DSMZ_unitig_0_quiver_consensus_4192404_4190944 or gnl_DSMZ_unitig_0_quiver_consensus_4339104_4340543 or gnl_DSMZ_unitig_0_quiver_consensus_4456542_4457891 or gnl_DSMZ_unitig_0_quiver_consensus_5575893_5574460 or gnl_DSMZ_unitig_0_quiver_consensus_5932829_5931387 or gnl_DSMZ_unitig_0_quiver_consensus_6231957_6233459 or gnl_DSMZ_unitig_0_quiver_consensus_6529508_6530965 or gnl_DSMZ_unitig_0_quiver_consensus_6859512_6858040 or gnl_DSMZ_unitig_0_quiver_consensus_839533_840981

4. 5-fluoromuconolactone lactonohydrolase, EC 3.1.1.45
   H2O + 5-Fluoromuconolactone <-> 2 H+ + Maleylacetate + F-  (cytosol)

5. 4-fluoromuconolactone lactonohydrolase, EC 3.1.1.45
   H2O + 4-Fluoromuconolactone <-> 2 H+ + Maleylacetate + F-  (cytosol)

6. 2,4-Dichloro-2,5-dihydro-5-oxofuran-2-acetate lyase (decyclizing), EC 5.5.1.11
   3,5-Dichloro-2,5-dihydro-2-oxofuran-5-acetate <-> H+ + 2,4-Dichloro-cis,cis-muconate  (cytosol)
   Genes: gnl_DSMZ_unitig_0_quiver_consensus_4489584_4488469

7. rxn03694, EC 5.5.1.11
   2,4-Dichloro-cis,cis-muconate <-> Cl- + trans-2-Chlorodienelactone  (cytosol)
   Genes: gnl_DSMZ_unitig_0_quiver_consensus_4489584_4488469

8. Protoanemonin lactonohydrolase, EC 3.1.1.45
   H2O + Protoanemonin -> H+ + cis-Acetylacrylate  (cytosol)

9. rxn03801, EC 3.1.1.45
   H2O + cis-2-Chlorodienelactone -> H+ + 2-Chloromaleylacetate  (cytosol)

10. 4-carboxymethylenebut-2-en-4-olide lactonohydrolase, EC 3.1.1.45
   H2O + 2,5-Dichloro-carboxymethylenebut-2-en-4-olide -> H+ + 2,5-Dichloro-4-oxohex-2-enedioate  (cytosol)

11. 4-carboxymethylenebut-2-en-4-olide lactonohydrolase, EC 3.1.1.45
   H2O + trans-4-Carboxymethylenebut-2-en-4-olide -> H+ + Maleylacetate  (cytosol)

12. 2,3,5-trichlorodienelactone lactonohydrolase, EC 3.1.1.45
   H2O + 2,3,5-Trichlorodienelactone -> H+ + 2,3,5-Trichloromaleylacetate  (cytosol)

13. dienelactone hydrolase, EC 3.1.1.45
   H2O + 3-Chloro-2-methyldienelactone -> H+ + 3-Chloro-2-methylmaleylacetate  (cytosol)

14. dienelactone hydrolase, EC 3.1.1.45
   H2O + 2-Chloro-5-methyl-cis-dienelactone -> H+ + 2-Chloro-5-methylmaleylacetate  (cytosol)

15. maleylacetate reductase, EC 1.3.1.32
   H+ + NADH + 5-Methylmaleylacetate -> NAD + 2-Methyl-3-oxoadipate  (cytosol)
   Genes: gnl_DSMZ_unitig_0_quiver_consensus_1266793_1265372 or gnl_DSMZ_unitig_0_quiver_consensus_1271623_1270190 or gnl_DSMZ_unitig_0_quiver_consensus_2336076_2337554 or gnl_DSMZ_unitig_0_quiver_consensus_240754_242169 or gnl_DSMZ_unitig_0_quiver_consensus_2675802_2677316 or gnl_DSMZ_unitig_0_quiver_consensus_3129301_3130752 or gnl_DSMZ_unitig_0_quiver_consensus_3474543_3475964 or gnl_DSMZ_unitig_0_quiver_consensus_3929091_3930542 or gnl_DSMZ_unitig_0_quiver_consensus_398718_397255 or gnl_DSMZ_unitig_0_quiver_consensus_4062040_4060589 or gnl_DSMZ_unitig_0_quiver_consensus_4098407_4096932 or gnl_DSMZ_unitig_0_quiver_consensus_4192404_4190944 or gnl_DSMZ_unitig_0_quiver_consensus_4339104_4340543 or gnl_DSMZ_unitig_0_quiver_consensus_4456542_4457891 or gnl_DSMZ_unitig_0_quiver_consensus_5575893_5574460 or gnl_DSMZ_unitig_0_quiver_consensus_5932829_5931387 or gnl_DSMZ_unitig_0_quiver_consensus_6231957_6233459 or gnl_DSMZ_unitig_0_quiver_consensus_6529508_6530965 or gnl_DSMZ_unitig_0_quiver_consensus_6859512_6858040 or gnl_DSMZ_unitig_0_quiver_consensus_839533_840981